One subsystem of Path2Models BMID000000140478, a genome-scale metabolic model of Coxiella burnetii (strain RSA 331 / Henzerling II): 16 reactions and 14 genes.
The model assigns no subsystems; reactions are grouped by the KEGG pathway of their KEGG reaction, so a group may be only a fragment of its pathway. Arrows are two-way because the pipeline did not curate directions.

- H(+) + AMP + Holo-[carboxylase] ⇌ biotinyl-5'-AMP + Apo-[carboxylase] in the intracellular. Biotinyl-5'-AMP:apo-[carboxylase] ligase (AMP-forming) (EC 6.3.4.10, 6.3.4.11, 6.3.4.15, 6.3.4.9), encoded by COXBURSA331_A0937. KEGG R05145.
- H(+) + ATP + biotin ⇌ diphosphate(3-) + biotinyl-5'-AMP in the intracellular. biotin:CoA ligase (AMP-forming) (EC 6.2.1.11, 6.3.4.10, 6.3.4.11, 6.3.4.15, 6.3.4.9), encoded by COXBURSA331_A0937. KEGG R01074.
- diphosphate(3-) + AMP + pimeloyl-CoA(5-) ⇌ CoA + pimelate(2-) + ATP in the intracellular. 6-Carboxyhyxanoate:CoA ligase (AMP-forming) (EC 6.2.1.14), encoded by MetaCyc_GI0X_941_MONOMER. KEGG R03209.
- H(+) + NADPH + 3-Ketoglutaryl-[acp] methyl ester ⇌ NADP(+) + 3-Hydroxyglutaryl-[acp] methyl ester in the intracellular. 3-hydroxyglutaryl-[acp]-methyl-ester:NADP+ oxidoreductase (EC 1.1.1.100), encoded by COXBURSA331_A0604 or COXBURSA331_A0820. KEGG R10116.
- H2O + Enoylglutaryl-[acp] methyl ester ⇌ 3-Hydroxyglutaryl-[acp] methyl ester in the intracellular. 3-hydroxyglutaryl-[acp]-methyl-ester hydro-lyase (EC 4.2.1.59), encoded by COXBURSA331_A0727 or COXBURSA331_A2169. KEGG R10117.
- H(+) + NADPH + 3-Ketopimeloyl-[acp] methyl ester ⇌ NADP(+) + 3-Hydroxypimeloyl-[acp] methyl ester in the intracellular. 3-hydroxypimeloyl-[acp]-methyl-ester:NADP+ oxidoreductase (EC 1.1.1.100), encoded by COXBURSA331_A0604 or COXBURSA331_A0820. KEGG R10120.
- H2O + Enoylpimeloyl-[acp] methyl ester ⇌ 3-Hydroxypimeloyl-[acp] methyl ester in the intracellular. 3-hydroxypimeloyl-[acp]-methyl-ester hydro-lyase (EC 4.2.1.59), encoded by COXBURSA331_A0727 or COXBURSA331_A2169. KEGG R10121.
- 3 H(+) + dethiobiotin(1-) + ADP + phosphate ⇌ 7,8-diaminononanoate cation + CO(2) + ATP in the intracellular. 7,8-Diaminononanoate:carbon-dioxide cyclo-ligase (EC 6.3.3.3), encoded by MetaCyc_GI0X_939_MONOMER. KEGG R03182.
- H(+) + L-alanine zwitterion + pimeloyl-CoA(5-) ⇌ 8-amino-7-oxononanoic acid zwitterion + CoA + CO(2) in the intracellular. 6-Carboxyhexanoyl-CoA:L-alanine C-carboxyhexanoyltransferase (decarboxylating) (EC 2.3.1.47), encoded by COXBURSA331_A0934 or MetaCyc_GI0X_941_MONOMER. KEGG R03210.
- 8-amino-7-oxononanoic acid zwitterion + S-adenosyl-L-methionine ⇌ 7,8-diaminononanoate cation + S-adenosyl-4-methylthio-2-oxobutanoate in the intracellular. S-Adenosyl-L-methionine:8-amino-7-oxononanoate aminotransferase (EC 2.6.1.62), encoded by COXBURSA331_A0932 or MetaCyc_GI0X_939_MONOMER. KEGG R03231.
- 8-amino-7-oxononanoic acid zwitterion + CO(2) + holo-[acyl-carrier protein] ⇌ Pimelyl-[acyl-carrier protein] + L-alanine zwitterion in the intracellular. RXN-11484.c (EC 2.3.1.47), encoded by COXBURSA331_A0934. KEGG R10124.
- Pimelyl-[acyl-carrier protein] + methanol ⇌ Pimelyl-[acyl-carrier protein] methyl ester + H2O in the intracellular. pimelyl-[acyl-carrier protein] methyl ester hydrolase (EC 3.1.1.85), encoded by COXBURSA331_A0935. KEGG R09725.
- CO(2) + holo-[acyl-carrier protein] + 3-Ketopimeloyl-[acp] methyl ester ⇌ carboxyacetyl-[acyl-carrier protein] + Glutaryl-[acp] methyl ester in the intracellular. glutaryl-[acp]-methyl-ester:malonyl-[acyl-carrier protein] C-acyltransferase (decarboxylating) (EC 2.3.1.179, 2.3.1.41), encoded by COXBURSA331_A0606. KEGG R10119.
- H(+) + S-adenosyl-L-homocysteine + Malonyl-[acp] methyl ester ⇌ S-adenosyl-L-methionine + carboxyacetyl-[acyl-carrier protein] in the intracellular. S-adenosyl-L-methionine:malonyl-CoA O-methyltransferase (EC 2.1.1.197), encoded by COXBURSA331_A0573 or COXBURSA331_A0936. KEGG R09543.
- 2 H(+) + dethiobiotin(1-) + 2 S-adenosyl-L-methionine + 2 e(-) + a sulfur acceptor ⇌ biotin + 2 5'-deoxyadenosine + 2 L-methionine zwitterion in the intracellular. dethiobiotin:sulfur sulfurtransferase (EC 2.8.1.6), encoded by COXBURSA331_A0933. KEGG R01078.
- CO(2) + holo-[acyl-carrier protein] + 3-Ketoglutaryl-[acp] methyl ester ⇌ carboxyacetyl-[acyl-carrier protein] + Malonyl-[acp] methyl ester in the intracellular. malonyl-[acyl-carrier protein]-methyl-ester:malonyl-[acyl-carrier protein] C-acyltransferase (EC 2.3.1.179, 2.3.1.41), encoded by COXBURSA331_A0606. KEGG R10115.

Genes: COXBURSA331_A0937, COXBURSA331_A0933, COXBURSA331_A0932, MetaCyc_GI0X_939_MONOMER, COXBURSA331_A0934, MetaCyc_GI0X_941_MONOMER, COXBURSA331_A0935, COXBURSA331_A0573, COXBURSA331_A0936, COXBURSA331_A0604, COXBURSA331_A0820, COXBURSA331_A0727, COXBURSA331_A2169, COXBURSA331_A0606

Subsystem: Biotin metabolism